AGORA2 Helicobacter pylori GAM264Ai: Fatty acid synthesis
Organism: Helicobacter pylori GAM264Ai
99 reactions and 6 genes.
Reactions are grouped by the subsystem they have in other AGORA2 strains.

1. 2-methylpropionyl-ACPmalonyl-[acyl-carrier-protein] C-acyltransferase (decarboxylating) (3OAS2M3), EC 2.3.1.41
   2-methylpropionyl-ACP,isobutyryl-ACP + proton + Malonyl-[acyl-carrier protein] => 4-methyl-3-oxo-pentanoyl-ACP + acyl carrier protein + Carbon dioxide  (cytoplasm)
   Genes: HMPREF1420_RS02530 and HMPREF1420_RS02925

2. 4-methyl-3-oxo-pentanoyl-ACPNADP+ oxidoreductase (3OAR4M5), EC 1.1.1.100
   4-methyl-3-oxo-pentanoyl-ACP + proton + Nicotinamide adenine dinucleotide phosphate - reduced <=> 4-methyl-3-hydroxy-pentanoyl-ACP + Nicotinamide adenine dinucleotide phosphate  (cytoplasm)
   Genes: HMPREF1420_RS02915 or HMPREF1420_RS03605

3. 3-methylbutanoyl-ACPmalonyl-[acyl-carrier-protein] C-acyltransferase (decarboxylating) (3OAS3M4), EC 2.3.1.41
   3-methylbutanoyl-ACP,isovaleryl-ACP + proton + Malonyl-[acyl-carrier protein] => 5-methyl-3-oxo-hexanoyl-ACP + acyl carrier protein + Carbon dioxide  (cytoplasm)
   Genes: HMPREF1420_RS02530 and HMPREF1420_RS02925

4. 5-methyl-3-oxo-hexanoyl-ACPNADP+ oxidoreductase (3OAR5M6), EC 1.1.1.100
   5-methyl-3-oxo-hexanoyl-ACP + proton + Nicotinamide adenine dinucleotide phosphate - reduced <=> 5-methyl-3-hydroxy-hexanoyl-ACP + Nicotinamide adenine dinucleotide phosphate  (cytoplasm)
   Genes: HMPREF1420_RS02915 or HMPREF1420_RS03605

5. 5-methyl-3-hydroxy-hexanoyl-ACP hydro-lyase (3HAD5M6), EC 4.2.1.59
   5-methyl-3-hydroxy-hexanoyl-ACP => 5-methyl-trans-hex-2-enoyl-ACP + Water  (cytoplasm)

6. 5-methyl-trans-hex-2-enoyl-ACPNAD+ oxidoreductase (A-specific) (EAR5M6x), EC 1.3.1.9
   5-methyl-trans-hex-2-enoyl-ACP + proton + Nicotinamide adenine dinucleotide - reduced => 5-methyl-hexanoyl-ACP + Nicotinamide adenine dinucleotide  (cytoplasm)
   Genes: HMPREF1420_RS10150

7. 5-methyl-hexanoyl-ACPmalonyl-[acyl-carrier-protein] C-acyltransferase (decarboxylating) (3OAS5M6), EC 2.3.1.41
   5-methyl-hexanoyl-ACP + proton + Malonyl-[acyl-carrier protein] => 7-methyl-3-oxo-octanoyl-ACP + acyl carrier protein + Carbon dioxide  (cytoplasm)
   Genes: HMPREF1420_RS02925 and HMPREF1420_RS02530

8. 7-methyl-3-oxo-octanoyl-ACPNADP+ oxidoreductase (3OAR7M8), EC 1.1.1.100
   7-methyl-3-oxo-octanoyl-ACP + proton + Nicotinamide adenine dinucleotide phosphate - reduced <=> 7-methyl-3-hydroxy-octanoyl-ACP + Nicotinamide adenine dinucleotide phosphate  (cytoplasm)
   Genes: HMPREF1420_RS02915 or HMPREF1420_RS03605

9. 7-methyl-3-hydroxy-octanoyl-ACP hydro-lyase (3HAD7M8), EC 4.2.1.59
   7-methyl-3-hydroxy-octanoyl-ACP => 7-methyl-trans-oct-2-enoyl-ACP + Water  (cytoplasm)

10. 7-methyl-trans-oct-2-enoyl-ACPNAD+ oxidoreductase (A-specific) (EAR7M8x), EC 1.3.1.9
   7-methyl-trans-oct-2-enoyl-ACP + proton + Nicotinamide adenine dinucleotide - reduced => 7-methyl-octanoyl-ACP + Nicotinamide adenine dinucleotide  (cytoplasm)
   Genes: HMPREF1420_RS10150

11. 7-methyl-octanoyl-ACPmalonyl-[acyl-carrier-protein] C-acyltransferase (decarboxylating) (3OAS7M8), EC 2.3.1.41
   7-methyl-octanoyl-ACP + proton + Malonyl-[acyl-carrier protein] => 9-methyl-3-oxo-decanoyl-ACP + acyl carrier protein + Carbon dioxide  (cytoplasm)
   Genes: HMPREF1420_RS02925 and HMPREF1420_RS02530

12. 9-methyl-3-oxo-decanoyl-ACPNADP+ oxidoreductase (3OAR9M10), EC 1.1.1.100
   9-methyl-3-oxo-decanoyl-ACP + proton + Nicotinamide adenine dinucleotide phosphate - reduced <=> 9-methyl-3-hydroxy-decanoyl-ACP + Nicotinamide adenine dinucleotide phosphate  (cytoplasm)
   Genes: HMPREF1420_RS03605 or HMPREF1420_RS02915

13. 9-methyl-3-hydroxy-decanoyl-ACP hydro-lyase (3HAD9M10), EC 4.2.1.59
   9-methyl-3-hydroxy-decanoyl-ACP => 9-methyl-trans-dec-2-enoyl-ACP + Water  (cytoplasm)

14. 9-methyl-trans-dec-2-enoyl-ACPNAD+ oxidoreductase (A-specific) (EAR9M10x), EC 1.3.1.9
   9-methyl-trans-dec-2-enoyl-ACP + proton + Nicotinamide adenine dinucleotide - reduced => 9-methyl-decanoyl-ACP + Nicotinamide adenine dinucleotide  (cytoplasm)
   Genes: HMPREF1420_RS10150

15. 9-methyl-decanoyl-ACPmalonyl-[acyl-carrier-protein] C-acyltransferase (decarboxylating) (3OAS9M10), EC 2.3.1.41
   9-methyl-decanoyl-ACP + proton + Malonyl-[acyl-carrier protein] => 11-methyl-3-oxo-dodecanoyl-ACP + acyl carrier protein + Carbon dioxide  (cytoplasm)
   Genes: HMPREF1420_RS02925 and HMPREF1420_RS02530

16. 11-methyl-3-oxo-dodecanoyl-ACPNADP+ oxidoreductase (3OAR11M12), EC 1.1.1.100
   11-methyl-3-oxo-dodecanoyl-ACP + proton + Nicotinamide adenine dinucleotide phosphate - reduced <=> 11-methyl-3-hydroxy-dodecanoyl-ACP + Nicotinamide adenine dinucleotide phosphate  (cytoplasm)
   Genes: HMPREF1420_RS02915 or HMPREF1420_RS03605

17. 11-methyl-3-hydroxy-dodecanoyl-ACP hydro-lyase (3HAD11M12), EC 4.2.1.59
   11-methyl-3-hydroxy-dodecanoyl-ACP => 11-methyl-trans-dodec-2-enoyl-ACP + Water  (cytoplasm)

18. 11-methyl-trans-dodec-2-enoyl-ACPNAD+ oxidoreductase (A-specific) (EAR11M12x), EC 1.3.1.9
   11-methyl-trans-dodec-2-enoyl-ACP + proton + Nicotinamide adenine dinucleotide - reduced => 11-methyl-dodecanoyl-ACP + Nicotinamide adenine dinucleotide  (cytoplasm)
   Genes: HMPREF1420_RS10150

19. 11-methyl-dodecanoyl-ACPmalonyl-[acyl-carrier-protein] C-acyltransferase (decarboxylating) (3OAS11M12), EC 2.3.1.41
   11-methyl-dodecanoyl-ACP + proton + Malonyl-[acyl-carrier protein] => 13-methyl-3-oxo-tetra-decanoyl-ACP + acyl carrier protein + Carbon dioxide  (cytoplasm)
   Genes: HMPREF1420_RS02530 and HMPREF1420_RS02925

20. 13-methyl-3-oxo-tetra-decanoyl-ACPNADP+ oxidoreductase (3OAR13M14), EC 1.1.1.100
   13-methyl-3-oxo-tetra-decanoyl-ACP + proton + Nicotinamide adenine dinucleotide phosphate - reduced <=> 13-methyl-3-hydroxy-tetra-decanoyl-ACP + Nicotinamide adenine dinucleotide phosphate  (cytoplasm)
   Genes: HMPREF1420_RS02915 or HMPREF1420_RS03605

21. 13-methyl-3-hydroxy-tetra-decanoyl-ACP hydro-lyase (3HAD13M14), EC 4.2.1.59
   13-methyl-3-hydroxy-tetra-decanoyl-ACP => 13-methyl-trans-tetra-dec-2-enoyl-ACP + Water  (cytoplasm)

22. 13-methyl-trans-tetra-dec-2-enoyl-ACPNAD+ oxidoreductase (A-specific) (EAR13M14x), EC 1.3.1.9
   13-methyl-trans-tetra-dec-2-enoyl-ACP + proton + Nicotinamide adenine dinucleotide - reduced => 13-methyl-tetra-decanoyl-ACP + Nicotinamide adenine dinucleotide  (cytoplasm)
   Genes: HMPREF1420_RS10150

23. 13-methyl-tetra-decanoyl-ACPmalonyl-[acyl-carrier-protein] C-acyltransferase (decarboxylating) (3OAS13M14), EC 2.3.1.41
   13-methyl-tetra-decanoyl-ACP + proton + Malonyl-[acyl-carrier protein] => 15-methyl-3-oxo-hexa-decanoyl-ACP + acyl carrier protein + Carbon dioxide  (cytoplasm)
   Genes: HMPREF1420_RS02925 and HMPREF1420_RS02530

24. 15-methyl-3-oxo-hexa-decanoyl-ACPNADP+ oxidoreductase (3OAR15M16), EC 1.1.1.100
   15-methyl-3-oxo-hexa-decanoyl-ACP + proton + Nicotinamide adenine dinucleotide phosphate - reduced <=> 15-methyl-3-hydroxy-hexa-decanoyl-ACP + Nicotinamide adenine dinucleotide phosphate  (cytoplasm)
   Genes: HMPREF1420_RS02915 or HMPREF1420_RS03605

25. 15-methyl-3-hydroxy-hexa-decanoyl-ACP hydro-lyase (3HAD15M16), EC 4.2.1.59
   15-methyl-3-hydroxy-hexa-decanoyl-ACP => 15-methyl-trans-hexa-dec-2-enoyl-ACP + Water  (cytoplasm)

26. 15-methyl-trans-hexa-dec-2-enoyl-ACPNAD+ oxidoreductase (A-specific) (EAR15M16x), EC 1.3.1.9
   15-methyl-trans-hexa-dec-2-enoyl-ACP + proton + Nicotinamide adenine dinucleotide - reduced => 15-methyl-hexa-decanoyl-ACP + Nicotinamide adenine dinucleotide  (cytoplasm)
   Genes: HMPREF1420_RS10150

27. 4-methyl-3-oxo-hexanoyl-ACPmalonyl-[acyl-carrier-protein] C-acyltransferase (decarboxylating) (3OAS4M3O6), EC 2.3.1.41
   2-methylbutanoyl-ACP,2-methylbutyryl-ACP + proton + Malonyl-[acyl-carrier protein] => 4-methyl-3-oxo-hexanoyl-ACP + acyl carrier protein + Carbon dioxide  (cytoplasm)
   Genes: HMPREF1420_RS02530 and HMPREF1420_RS02925

28. 4-methyl-3-oxo-hexanoyl-ACPNADP+ oxidoreductase (3OAR4M6), EC 1.1.1.100
   4-methyl-3-oxo-hexanoyl-ACP + proton + Nicotinamide adenine dinucleotide phosphate - reduced <=> 4-methyl-3-hydroxy-hexanoyl-ACP + Nicotinamide adenine dinucleotide phosphate  (cytoplasm)
   Genes: HMPREF1420_RS02915 or HMPREF1420_RS03605

29. 4-methyl-3-hydroxy-hexanoyl-ACP hydro-lyase (3HAD4M6), EC 4.2.1.59
   4-methyl-3-hydroxy-hexanoyl-ACP => 4-methyl-trans-hex-2-enoyl-ACP + Water  (cytoplasm)

30. 4-methyl-trans-hex-2-enoyl-ACPNAD+ oxidoreductase (A-specific) (EAR4M6x), EC 1.3.1.9
   4-methyl-trans-hex-2-enoyl-ACP + proton + Nicotinamide adenine dinucleotide - reduced => 4-methyl-hexanoyl-ACP + Nicotinamide adenine dinucleotide  (cytoplasm)
   Genes: HMPREF1420_RS10150

31. 4-methyl-hexanoyl-ACPmalonyl-[acyl-carrier-protein] C-acyltransferase (decarboxylating) (3OAS4M6), EC 2.3.1.41
   4-methyl-hexanoyl-ACP + proton + Malonyl-[acyl-carrier protein] => 6-methyl-3-oxo-octanoyl-ACP + acyl carrier protein + Carbon dioxide  (cytoplasm)
   Genes: HMPREF1420_RS02530 and HMPREF1420_RS02925

32. 6-methyl-3-oxo-octanoyl-ACPNADP+ oxidoreductase (3OAR6M8), EC 1.1.1.100
   6-methyl-3-oxo-octanoyl-ACP + proton + Nicotinamide adenine dinucleotide phosphate - reduced <=> 6-methyl-3-hydroxy-octanoyl-ACP + Nicotinamide adenine dinucleotide phosphate  (cytoplasm)
   Genes: HMPREF1420_RS03605 or HMPREF1420_RS02915

33. 6-methyl-3-hydroxy-octanoyl-ACP hydro-lyase (3HAD6M8), EC 4.2.1.59
   6-methyl-3-hydroxy-octanoyl-ACP => 6-methyl-trans-oct-2-enoyl-ACP + Water  (cytoplasm)

34. 6-methyl-trans-oct-2-enoyl-ACPNAD+ oxidoreductase (A-specific) (EAR6M8x), EC 1.3.1.9
   6-methyl-trans-oct-2-enoyl-ACP + proton + Nicotinamide adenine dinucleotide - reduced => 6-methyl-octanoyl-ACP + Nicotinamide adenine dinucleotide  (cytoplasm)
   Genes: HMPREF1420_RS10150

35. 6-methyl-octanoyl-ACPmalonyl-[acyl-carrier-protein] C-acyltransferase (decarboxylating) (3OAS6M8), EC 2.3.1.41
   6-methyl-octanoyl-ACP + proton + Malonyl-[acyl-carrier protein] => 8-methyl-3-oxo-decanoyl-ACP + acyl carrier protein + Carbon dioxide  (cytoplasm)
   Genes: HMPREF1420_RS02530 and HMPREF1420_RS02925

36. 8-methyl-3-oxo-decanoyl-ACPNADP+ oxidoreductase (3OAR8M10), EC 1.1.1.100
   8-methyl-3-oxo-decanoyl-ACP + proton + Nicotinamide adenine dinucleotide phosphate - reduced <=> 8-methyl-3-hydroxy-decanoyl-ACP + Nicotinamide adenine dinucleotide phosphate  (cytoplasm)
   Genes: HMPREF1420_RS02915 or HMPREF1420_RS03605

37. 8-methyl-3-hydroxy-decanoyl-ACP hydro-lyase (3HAD8M10), EC 4.2.1.59
   8-methyl-3-hydroxy-decanoyl-ACP => 8-methyl-trans-dec-2-enoyl-ACP + Water  (cytoplasm)

38. 8-methyl-trans-dec-2-enoyl-ACPNAD+ oxidoreductase (A-specific) (EAR8M10x), EC 1.3.1.9
   8-methyl-trans-dec-2-enoyl-ACP + proton + Nicotinamide adenine dinucleotide - reduced => 8-methyl-decanoyl-ACP + Nicotinamide adenine dinucleotide  (cytoplasm)
   Genes: HMPREF1420_RS10150

39. 8-methyl-decanoyl-ACPmalonyl-[acyl-carrier-protein] C-acyltransferase (decarboxylating) (3OAS8M10), EC 2.3.1.41
   8-methyl-decanoyl-ACP + proton + Malonyl-[acyl-carrier protein] => 10-methyl-3-oxo-dodecanoyl-ACP + acyl carrier protein + Carbon dioxide  (cytoplasm)
   Genes: HMPREF1420_RS02530 and HMPREF1420_RS02925

40. 10-methyl-3-oxo-dodecanoyl-ACPNADP+ oxidoreductase (3OAR10M12), EC 1.1.1.100
   10-methyl-3-oxo-dodecanoyl-ACP + proton + Nicotinamide adenine dinucleotide phosphate - reduced <=> 10-methyl-3-hydroxy-dodecanoyl-ACP + Nicotinamide adenine dinucleotide phosphate  (cytoplasm)
   Genes: HMPREF1420_RS03605 or HMPREF1420_RS02915

41. 10-methyl-3-hydroxy-dodecanoyl-ACP hydro-lyase (3HAD10M12), EC 4.2.1.59
   10-methyl-3-hydroxy-dodecanoyl-ACP => 10-methyl-trans-dodec-2-enoyl-ACP + Water  (cytoplasm)

42. 10-methyl-trans-dodec-2-enoyl-ACPNAD+ oxidoreductase (A-specific) (EAR10M12x), EC 1.3.1.9
   10-methyl-trans-dodec-2-enoyl-ACP + proton + Nicotinamide adenine dinucleotide - reduced => 10-methyl-dodecanoyl-ACP + Nicotinamide adenine dinucleotide  (cytoplasm)
   Genes: HMPREF1420_RS10150

43. 10-methyl-dodecanoyl-ACPmalonyl-[acyl-carrier-protein] C-acyltransferase (decarboxylating) (3OAS10M12), EC 2.3.1.41
   10-methyl-dodecanoyl-ACP + proton + Malonyl-[acyl-carrier protein] => 12-methyl-3-oxo-tetra-decanoyl-ACP + acyl carrier protein + Carbon dioxide  (cytoplasm)
   Genes: HMPREF1420_RS02530 and HMPREF1420_RS02925

44. 12-methyl-3-oxo-tetra-decanoyl-ACPNADP+ oxidoreductase (3OAR12M14), EC 1.1.1.100
   12-methyl-3-oxo-tetra-decanoyl-ACP + proton + Nicotinamide adenine dinucleotide phosphate - reduced <=> 12-methyl-3-hydroxy-tetra-decanoyl-ACP + Nicotinamide adenine dinucleotide phosphate  (cytoplasm)
   Genes: HMPREF1420_RS03605 or HMPREF1420_RS02915

45. 12-methyl-3-hydroxy-tetra-decanoyl-ACP hydro-lyase (3HAD12M14), EC 4.2.1.59
   12-methyl-3-hydroxy-tetra-decanoyl-ACP => 12-methyl-trans-tetra-dec-2-enoyl-ACP + Water  (cytoplasm)

46. 12-methyl-trans-tetra-dec-2-enoyl-ACPNAD+ oxidoreductase (A-specific) (EAR12M14x), EC 1.3.1.9
   12-methyl-trans-tetra-dec-2-enoyl-ACP + proton + Nicotinamide adenine dinucleotide - reduced => 12-methyl-tetra-decanoyl-ACP + Nicotinamide adenine dinucleotide  (cytoplasm)
   Genes: HMPREF1420_RS10150

47. 12-methyl-tetra-decanoyl-ACPmalonyl-[acyl-carrier-protein] C-acyltransferase (decarboxylating) (3OAS12M14), EC 2.3.1.41
   12-methyl-tetra-decanoyl-ACP + proton + Malonyl-[acyl-carrier protein] => 14-methyl-3-oxo-hexa-decanoyl-ACP + acyl carrier protein + Carbon dioxide  (cytoplasm)
   Genes: HMPREF1420_RS02530 and HMPREF1420_RS02925

48. 14-methyl-3-oxo-hexa-decanoyl-ACPNADP+ oxidoreductase (3OAR14M16), EC 1.1.1.100
   14-methyl-3-oxo-hexa-decanoyl-ACP + proton + Nicotinamide adenine dinucleotide phosphate - reduced <=> 14-methyl-3-hydroxy-hexa-decanoyl-ACP + Nicotinamide adenine dinucleotide phosphate  (cytoplasm)
   Genes: HMPREF1420_RS02915 or HMPREF1420_RS03605

49. 14-methyl-3-hydroxy-hexa-decanoyl-ACP hydro-lyase (3HAD14M16), EC 4.2.1.59
   14-methyl-3-hydroxy-hexa-decanoyl-ACP => 14-methyl-trans-hexa-dec-2-enoyl-ACP + Water  (cytoplasm)

50. 14-methyl-trans-hexa-dec-2-enoyl-ACPNAD+ oxidoreductase (A-specific) (EAR14M16x), EC 1.3.1.9
   14-methyl-trans-hexa-dec-2-enoyl-ACP + proton + Nicotinamide adenine dinucleotide - reduced => 14-methyl-hexa-decanoyl-ACP + Nicotinamide adenine dinucleotide  (cytoplasm)
   Genes: HMPREF1420_RS10150

51. 10-methyl-trans-undec-2-enoyl-ACPNAD+ oxidoreductase (A-specific) (EAR10M11x), EC 1.3.1.9
   10-methyl-trans-undec-2-enoyl-ACP + proton + Nicotinamide adenine dinucleotide - reduced => 10-methyl-undecanoyl-ACP + Nicotinamide adenine dinucleotide  (cytoplasm)
   Genes: HMPREF1420_RS10150

52. 10-methyl-undecanoyl-ACPmalonyl-[acyl-carrier-protein] C-acyltransferase (decarboxylating) (3OAS10M11), EC 2.3.1.41
   10-methyl-undecanoyl-ACP + proton + Malonyl-[acyl-carrier protein] => 12-methyl-3-oxo-tridecanoyl-ACP + acyl carrier protein + Carbon dioxide  (cytoplasm)
   Genes: HMPREF1420_RS02925 and HMPREF1420_RS02530

53. 12-methyl-3-oxo-tridecanoyl-ACPNADP+ oxidoreductase (3OAR12M13), EC 1.1.1.100
   12-methyl-3-oxo-tridecanoyl-ACP + proton + Nicotinamide adenine dinucleotide phosphate - reduced <=> 12-methyl-3-hydroxy-tridecanoyl-ACP + Nicotinamide adenine dinucleotide phosphate  (cytoplasm)
   Genes: HMPREF1420_RS03605 or HMPREF1420_RS02915

54. 12-methyl-trans-tridec-2-enoyl-ACPNAD+ oxidoreductase (A-specific) (EAR12M13x), EC 1.3.1.9
   12-methyl-trans-tridec-2-enoyl-ACP + proton + Nicotinamide adenine dinucleotide - reduced => 12-methyl-tridecanoyl-ACP + Nicotinamide adenine dinucleotide  (cytoplasm)
   Genes: HMPREF1420_RS10150

55. 12-methyl-tridecanoyl-ACPmalonyl-[acyl-carrier-protein] C-acyltransferase (decarboxylating) (3OAS12M13), EC 2.3.1.41
   12-methyl-tridecanoyl-ACP + proton + Malonyl-[acyl-carrier protein] => 14-methyl-3-oxo-pentadecanoyl-ACP + acyl carrier protein + Carbon dioxide  (cytoplasm)
   Genes: HMPREF1420_RS02925 and HMPREF1420_RS02530

56. 14-methyl-3-oxo-pentadecanoyl-ACPNADP+ oxidoreductase (3OAR14M15), EC 1.1.1.100
   14-methyl-3-oxo-pentadecanoyl-ACP + proton + Nicotinamide adenine dinucleotide phosphate - reduced <=> 14-methyl-3-hydroxy-pentadecanoyl-ACP + Nicotinamide adenine dinucleotide phosphate  (cytoplasm)
   Genes: HMPREF1420_RS03605 or HMPREF1420_RS02915

57. 14-methyl-trans-pentadec-2-enoyl-ACPNAD+ oxidoreductase (A-specific) (EAR14M15x), EC 1.3.1.9
   14-methyl-trans-pentadec-2-enoyl-ACP + proton + Nicotinamide adenine dinucleotide - reduced => 14-methyl-pentadecanoyl-ACP + Nicotinamide adenine dinucleotide  (cytoplasm)
   Genes: HMPREF1420_RS10150

58. 4-methyl-trans-pent-2-enoyl-ACPNAD+ oxidoreductase (A-specific) (EAR4M5x), EC 1.3.1.9
   4-methyl-trans-pent-2-enoyl-ACP + proton + Nicotinamide adenine dinucleotide - reduced => 4-methyl-pentanoyl-ACP + Nicotinamide adenine dinucleotide  (cytoplasm)
   Genes: HMPREF1420_RS10150

59. 4-methyl-pentanoyl-ACPmalonyl-[acyl-carrier-protein] C-acyltransferase (decarboxylating) (3OAS4M5), EC 2.3.1.41
   4-methyl-pentanoyl-ACP + proton + Malonyl-[acyl-carrier protein] => 6-methyl-3-oxo-heptanoyl-ACP + acyl carrier protein + Carbon dioxide  (cytoplasm)
   Genes: HMPREF1420_RS02530 and HMPREF1420_RS02925

60. 6-methyl-3-oxo-heptanoyl-ACPNADP+ oxidoreductase (3OAR6M7), EC 1.1.1.100
   6-methyl-3-oxo-heptanoyl-ACP + proton + Nicotinamide adenine dinucleotide phosphate - reduced <=> 6-methyl-3-hydroxy-heptanoyl-ACP + Nicotinamide adenine dinucleotide phosphate  (cytoplasm)
   Genes: HMPREF1420_RS03605 or HMPREF1420_RS02915

61. 6-methyl-trans-hept-2-enoyl-ACPNAD+ oxidoreductase (A-specific) (EAR6M7x), EC 1.3.1.9
   6-methyl-trans-hept-2-enoyl-ACP + proton + Nicotinamide adenine dinucleotide - reduced => 6-methyl-heptanoyl-ACP + Nicotinamide adenine dinucleotide  (cytoplasm)
   Genes: HMPREF1420_RS10150

62. 6-methyl-heptanoyl-ACPmalonyl-[acyl-carrier-protein] C-acyltransferase (decarboxylating) (3OAS6M7), EC 2.3.1.41
   6-methyl-heptanoyl-ACP + proton + Malonyl-[acyl-carrier protein] => 8-methyl-3-oxo-nonanoyl-ACP + acyl carrier protein + Carbon dioxide  (cytoplasm)
   Genes: HMPREF1420_RS02530 and HMPREF1420_RS02925

63. 8-methyl-3-oxo-nonanoyl-ACPNADP+ oxidoreductase (3OAR8M9), EC 1.1.1.100
   8-methyl-3-oxo-nonanoyl-ACP + proton + Nicotinamide adenine dinucleotide phosphate - reduced <=> 8-methyl-3-hydroxy-nonanoyl-ACP + Nicotinamide adenine dinucleotide phosphate  (cytoplasm)
   Genes: HMPREF1420_RS03605 or HMPREF1420_RS02915

64. 8-methyl-trans-non-2-enoyl-ACPNAD+ oxidoreductase (A-specific) (EAR8M9x), EC 1.3.1.9
   8-methyl-trans-non-2-enoyl-ACP + proton + Nicotinamide adenine dinucleotide - reduced => 8-methyl-nonanoyl-ACP + Nicotinamide adenine dinucleotide  (cytoplasm)
   Genes: HMPREF1420_RS10150

65. 8-methyl-nonanoyl-ACPmalonyl-[acyl-carrier-protein] C-acyltransferase (decarboxylating) (3OAS8M9), EC 2.3.1.41
   8-methyl-nonanoyl-ACP + proton + Malonyl-[acyl-carrier protein] => 10-methyl-3-oxo-undecanoyl-ACP + acyl carrier protein + Carbon dioxide  (cytoplasm)
   Genes: HMPREF1420_RS02925 and HMPREF1420_RS02530

66. 10-methyl-3-oxo-undecanoyl-ACPNADP+ oxidoreductase (3OAR10M11), EC 1.1.1.100
   10-methyl-3-oxo-undecanoyl-ACP + proton + Nicotinamide adenine dinucleotide phosphate - reduced <=> 10-methyl-3-hydroxy-undecanoyl-ACP + Nicotinamide adenine dinucleotide phosphate  (cytoplasm)
   Genes: HMPREF1420_RS03605 or HMPREF1420_RS02915

67. beta-ketoacyl-ACP synthase (KAS14), EC 2.3.1.41
   Acetyl-ACP + proton + Malonyl-[acyl-carrier protein] => acyl carrier protein + Acetoacetyl-ACP + Carbon dioxide  (cytoplasm)
   Genes: HMPREF1420_RS02925 and HMPREF1420_RS02530

68. 3-oxoacyl-[acyl-carrier-protein] reductase (n-C4:0) (3OAR40), EC 1.1.1.100
   Acetoacetyl-ACP + proton + Nicotinamide adenine dinucleotide phosphate - reduced <=> (3R)-3-Hydroxyacyl-[acyl-carrier protein] + Nicotinamide adenine dinucleotide phosphate  (cytoplasm)
   Genes: HMPREF1420_RS02915 or HMPREF1420_RS03605 or WP_001942832.1

69. 3-hydroxyacyl-[acyl-carrier-protein] dehydratase (n-C4:0) (3HAD40), EC 4.2.1.59
   (3R)-3-Hydroxyacyl-[acyl-carrier protein] => But-2-enoyl-[acyl-carrier protein] + Water  (cytoplasm)

70. enoyl-[acyl-carrier-protein] reductase (NADH) (n-C4:0) (EAR40x), EC 1.3.1.9
   But-2-enoyl-[acyl-carrier protein] + proton + Nicotinamide adenine dinucleotide - reduced => Butyryl-ACP (n-C4:0ACP) + Nicotinamide adenine dinucleotide  (cytoplasm)
   Genes: HMPREF1420_RS10150

71. 3-oxoacyl-[acyl-carrier-protein] synthase (n-C6:0) (3OAS60), EC 2.3.1.41
   Butyryl-ACP (n-C4:0ACP) + proton + Malonyl-[acyl-carrier protein] => 3-Oxohexanoyl-[acyl-carrier protein] + acyl carrier protein + Carbon dioxide  (cytoplasm)
   Genes: HMPREF1420_RS02530 and HMPREF1420_RS02925

72. 3-oxoacyl-[acyl-carrier-protein] reductase (n-C6:0) (3OAR60), EC 1.1.1.100
   3-Oxohexanoyl-[acyl-carrier protein] + proton + Nicotinamide adenine dinucleotide phosphate - reduced <=> (R)-3-Hydroxyhexanoyl-[acyl-carrier protein] + Nicotinamide adenine dinucleotide phosphate  (cytoplasm)
   Genes: HMPREF1420_RS02915 or HMPREF1420_RS03605 or WP_001942832.1

73. 3-hydroxyacyl-[acyl-carrier-protein] dehydratase (n-C6:0) (3HAD60), EC 4.2.1.59
   (R)-3-Hydroxyhexanoyl-[acyl-carrier protein] => Water + trans-Hex-2-enoyl-[acyl-carrier protein]  (cytoplasm)

74. enoyl-[acyl-carrier-protein] reductase (NADH) (n-C6:0) (EAR60x), EC 1.3.1.9
   proton + Nicotinamide adenine dinucleotide - reduced + trans-Hex-2-enoyl-[acyl-carrier protein] => Hexanoyl-ACP (n-C6:0ACP) + Nicotinamide adenine dinucleotide  (cytoplasm)
   Genes: HMPREF1420_RS10150

75. 3-oxoacyl-[acyl-carrier-protein] synthase (n-C8:0) (3OAS80), EC 2.3.1.41
   proton + Hexanoyl-ACP (n-C6:0ACP) + Malonyl-[acyl-carrier protein] => 3-Oxooctanoyl-[acyl-carrier protein] + acyl carrier protein + Carbon dioxide  (cytoplasm)
   Genes: HMPREF1420_RS02925 and HMPREF1420_RS02530

76. 3-oxoacyl-[acyl-carrier-protein] reductase (n-C8:0) (3OAR80), EC 1.1.1.100
   3-Oxooctanoyl-[acyl-carrier protein] + proton + Nicotinamide adenine dinucleotide phosphate - reduced <=> (R)-3-Hydroxyoctanoyl-[acyl-carrier protein] + Nicotinamide adenine dinucleotide phosphate  (cytoplasm)
   Genes: HMPREF1420_RS02915 or HMPREF1420_RS03605 or WP_001942832.1

77. 3-hydroxyacyl-[acyl-carrier-protein] dehydratase (n-C8:0) (3HAD80), EC 4.2.1.59
   (R)-3-Hydroxyoctanoyl-[acyl-carrier protein] => Water + trans-Oct-2-enoyl-[acyl-carrier protein]  (cytoplasm)

78. enoyl-[acyl-carrier-protein] reductase (NADH) (n-C8:0) (EAR80x), EC 1.3.1.9
   proton + Nicotinamide adenine dinucleotide - reduced + trans-Oct-2-enoyl-[acyl-carrier protein] => Nicotinamide adenine dinucleotide + Octanoyl-ACP (n-C8:0ACP)  (cytoplasm)
   Genes: HMPREF1420_RS10150

79. 3-oxoacyl-[acyl-carrier-protein] synthase (n-C10:0) (3OAS100), EC 2.3.1.41
   proton + Malonyl-[acyl-carrier protein] + Octanoyl-ACP (n-C8:0ACP) => 3-Oxodecanoyl-[acyl-carrier protein] + acyl carrier protein + Carbon dioxide  (cytoplasm)
   Genes: HMPREF1420_RS02925 and HMPREF1420_RS02530

80. 3-oxoacyl-[acyl-carrier-protein] reductase (n-C10:0) (3OAR100), EC 1.1.1.100
   3-Oxodecanoyl-[acyl-carrier protein] + proton + Nicotinamide adenine dinucleotide phosphate - reduced <=> (R)-3-Hydroxydecanoyl-[acyl-carrier protein] + Nicotinamide adenine dinucleotide phosphate  (cytoplasm)
   Genes: HMPREF1420_RS02915 or HMPREF1420_RS03605 or WP_001942832.1

81. 3-hydroxyacyl-[acyl-carrier-protein] dehydratase (n-C10:0) (3HAD100), EC 4.2.1.59
   (R)-3-Hydroxydecanoyl-[acyl-carrier protein] => Water + trans-Dec-2-enoyl-[acyl-carrier protein]  (cytoplasm)

82. enoyl-[acyl-carrier-protein] reductase (NADH) (n-C10:0) (EAR100x), EC 1.3.1.9
   proton + Nicotinamide adenine dinucleotide - reduced + trans-Dec-2-enoyl-[acyl-carrier protein] => Decanoyl-ACP (n-C10:0ACP) + Nicotinamide adenine dinucleotide  (cytoplasm)
   Genes: HMPREF1420_RS10150

83. 3-oxoacyl-[acyl-carrier-protein] synthase (n-C12:0) (3OAS120), EC 2.3.1.41
   Decanoyl-ACP (n-C10:0ACP) + proton + Malonyl-[acyl-carrier protein] => 3-Oxododecanoyl-[acyl-carrier protein] + acyl carrier protein + Carbon dioxide  (cytoplasm)
   Genes: HMPREF1420_RS02925 and HMPREF1420_RS02530

84. 3-oxoacyl-[acyl-carrier-protein] reductase (n-C12:0) (3OAR120), EC 1.1.1.100
   3-Oxododecanoyl-[acyl-carrier protein] + proton + Nicotinamide adenine dinucleotide phosphate - reduced <=> (R)-3-Hydroxydodecanoyl-[acyl-carrier protein] + Nicotinamide adenine dinucleotide phosphate  (cytoplasm)
   Genes: HMPREF1420_RS03605 or HMPREF1420_RS02915 or WP_001942832.1

85. 3-hydroxyacyl-[acyl-carrier-protein] dehydratase (n-C12:0) (3HAD120), EC 4.2.1.59
   (R)-3-Hydroxydodecanoyl-[acyl-carrier protein] => Water + trans-Dodec-2-enoyl-[acyl-carrier protein]  (cytoplasm)

86. enoyl-[acyl-carrier-protein] reductase (NADH) (n-C12:0) (EAR120x), EC 1.3.1.9
   proton + Nicotinamide adenine dinucleotide - reduced + trans-Dodec-2-enoyl-[acyl-carrier protein] => Dodecanoyl-ACP (n-C12:0ACP) + Nicotinamide adenine dinucleotide  (cytoplasm)
   Genes: HMPREF1420_RS10150

87. 3-oxoacyl-[acyl-carrier-protein] synthase (n-C14:0) (3OAS140), EC 2.3.1.41
   Dodecanoyl-ACP (n-C12:0ACP) + proton + Malonyl-[acyl-carrier protein] => 3-Oxotetradecanoyl-[acyl-carrier protein] + acyl carrier protein + Carbon dioxide  (cytoplasm)
   Genes: HMPREF1420_RS02530 and HMPREF1420_RS02925

88. 3-oxoacyl-[acyl-carrier-protein] reductase (n-C14:0) (3OAR140), EC 1.1.1.100
   3-Oxotetradecanoyl-[acyl-carrier protein] + proton + Nicotinamide adenine dinucleotide phosphate - reduced <=> (R)-3-Hydroxytetradecanoyl-[acyl-carrier protein] + Nicotinamide adenine dinucleotide phosphate  (cytoplasm)
   Genes: HMPREF1420_RS02915 or HMPREF1420_RS03605 or WP_001942832.1

89. 3-hydroxyacyl-[acyl-carrier-protein] dehydratase (n-C14:0) (3HAD140), EC 4.2.1.59
   (R)-3-Hydroxytetradecanoyl-[acyl-carrier protein] => Water + trans-Tetradec-2-enoyl-[acyl-carrier protein]  (cytoplasm)

90. enoyl-[acyl-carrier-protein] reductase (NADH) (n-C14:0) (EAR140x), EC 1.3.1.9
   proton + Nicotinamide adenine dinucleotide - reduced + trans-Tetradec-2-enoyl-[acyl-carrier protein] => Myristoyl-ACP (n-C14:0ACP) + Nicotinamide adenine dinucleotide  (cytoplasm)
   Genes: HMPREF1420_RS10150

91. 3-oxoacyl-[acyl-carrier-protein] synthase (n-C16:0) (3OAS160), EC 2.3.1.41
   proton + Malonyl-[acyl-carrier protein] + Myristoyl-ACP (n-C14:0ACP) => 3-Oxohexadecanoyl-[acyl-carrier protein] + acyl carrier protein + Carbon dioxide  (cytoplasm)
   Genes: HMPREF1420_RS02925 and HMPREF1420_RS02530

92. 3-oxoacyl-[acyl-carrier-protein] reductase (n-C16:0) (3OAR160), EC 1.1.1.100
   3-Oxohexadecanoyl-[acyl-carrier protein] + proton + Nicotinamide adenine dinucleotide phosphate - reduced <=> R-3-hydroxypalmitoyl-[acyl-carrier protein] + Nicotinamide adenine dinucleotide phosphate  (cytoplasm)
   Genes: HMPREF1420_RS02915 or HMPREF1420_RS03605 or WP_001942832.1

93. 3-hydroxyacyl-[acyl-carrier-protein] dehydratase (n-C16:0) (3HAD160), EC 4.2.1.59
   R-3-hydroxypalmitoyl-[acyl-carrier protein] => Water + trans-Hexadec-2-enoyl-[acyl-carrier protein]  (cytoplasm)

94. enoyl-[acyl-carrier-protein] reductase (NADH) (n-C16:0) (EAR160x), EC 1.3.1.9
   proton + Nicotinamide adenine dinucleotide - reduced + trans-Hexadec-2-enoyl-[acyl-carrier protein] => Nicotinamide adenine dinucleotide + Palmitoyl-ACP (n-C16:0ACP)  (cytoplasm)
   Genes: HMPREF1420_RS10150

95. 3-oxoacyl-[acyl-carrier-protein] synthase (n-C18:0) (3OAS180), EC 2.3.1.41
   proton + Malonyl-[acyl-carrier protein] + Palmitoyl-ACP (n-C16:0ACP) => 3-Oxooctadecanoyl-[acyl-carrier protein] + acyl carrier protein + Carbon dioxide  (cytoplasm)
   Genes: HMPREF1420_RS02925 and HMPREF1420_RS02530

96. 3-oxoacyl-[acyl-carrier-protein] reductase (n-C18:0) (3OAR180), EC 1.1.1.100
   3-Oxooctadecanoyl-[acyl-carrier protein] + proton + Nicotinamide adenine dinucleotide phosphate - reduced <=> (R)-3-Hydroxyoctadecanoyl-[acyl-carrier protein] + Nicotinamide adenine dinucleotide phosphate  (cytoplasm)
   Genes: HMPREF1420_RS03605 or HMPREF1420_RS02915

97. 3-hydroxyacyl-[acyl-carrier-protein] dehydratase (n-C18:0) (3HAD180), EC 4.2.1.59
   (R)-3-Hydroxyoctadecanoyl-[acyl-carrier protein] => Water + trans-octadec-2-enoyl-[acyl-carrier protein]  (cytoplasm)

98. enoyl-[acyl-carrier-protein] reductase (NADH) (n-C18:0) (EAR180x), EC 1.3.1.9
   proton + Nicotinamide adenine dinucleotide - reduced + trans-octadec-2-enoyl-[acyl-carrier protein] => Nicotinamide adenine dinucleotide + Octadecanoyl-ACP (n-C18:0ACP)  (cytoplasm)
   Genes: HMPREF1420_RS10150

99. Fatty Acid Synthase Polyunsaturated Fatty Acid Biosynthesis (r1314), EC 2.3.1.85
   3-Oxostearoyl-ACP + proton + Nicotinamide adenine dinucleotide phosphate - reduced => 3-Hydroxystearoyl-ACP + Nicotinamide adenine dinucleotide phosphate  (cytoplasm)
   Genes: WP_001942832.1

Genes: HMPREF1420_RS02915, HMPREF1420_RS03605, WP_001942832.1, HMPREF1420_RS02925, HMPREF1420_RS02530, HMPREF1420_RS10150